1338.85 (emmamglass/PATHGENN): Arginine and proline metabolism
Organism: Streptococcus intermedius
14 reactions and 16 genes.
The model file names no subsystems; reactions are grouped by the subsystem or pathway that their identifiers have in BiGG, VMH, KEGG or MetaCyc, so a group may be only a fragment of its pathway.
Gene identifiers with a prefix, such as sib:SIR_1137, appear to be sequence matches in KEGG and can belong to other species.

1. ARGININE-DEIMINASE-RXN (rxn33448_c), EC 3.5.3.6
   L-Arginine + H2O -> Citrulline + NH3  (cytosol)
   Genes: sib:SIR_1137

2. Amino-Acid N-Acetyltransferase (rxn33610_c), EC 2.3.1.1
   Acetyl-CoA + L-Glutamate -> N-Acetyl-L-glutamate + CoA + H+  (cytosol)
   Genes: siu:SII_0139 or amq:AMETH_0933

3. Creatinine amidohydrolase (rxn01374_c), EC 3.5.2.10
   Creatinine + H2O <-> Creatine  (cytosol)
   Genes: crs:FQB35_12790

4. HPROa (rxn30397_c), EC 1.5.1.2
   trans-4-Hydroxy-L-proline + NAD <-> 3-Hydroxy-L-1-pyrroline-5-carboxylate + NADH + 2 H+  (cytosol)
   Genes: fpla:A4U99_07255

5. L-hydroxyproline dehydrogenase (NADP) (rxn30398_c), EC 1.5.1.2
   NADP + trans-4-Hydroxy-L-proline <-> NADPH + 2 H+ + 3-Hydroxy-L-1-pyrroline-5-carboxylate  (cytosol)
   Genes: fpla:A4U99_07255

6. 4-Guanidinobutanamide amidohydrolase (rxn38142_c), EC 3.5.1.4
   4-Guanidinobutanamide + H2O -> 4-Guanidinobutanoate + NH3  (cytosol)
   Genes: vei:Veis_0353 or fbt:D770_25305 or lagg:B0E33_10030

7. Agmatinase (rxn33452_c), EC 3.5.3.11
   Agmatine + H2O -> Urea + Putrescine  (cytosol)
   Genes: dav:DESACE_05725

8. Acetyl-Coa:Putrescine N-Acetyltransferase (rxn00855_c), EC 2.3.1.57
   Putrescine + Acetyl-CoA -> N-Acetylputrescine + CoA + H+  (cytosol)
   Genes: kol:Kole_0850 or apv:Apar_1167 or pseo:OM33_17235

9. Urea-1-carboxylate amidohydrolase (rxn00002_c), EC 3.5.1.54
   Allophanate + H2O + 3 H+ -> 2 CO2 + 2 NH3  (cytosol)
   Genes: ndp:E2C04_14660

10. L-Ornithine Ammonia-Lyase (Cyclizing; L-Proline-Forming) (rxn00471_c), EC 4.3.1.12
   Ornithine -> L-Proline + NH3  (cytosol)
   Genes: car:cauri_1343

11. 1-pyrroline-5-carboxylate reductase (rxn38909_c), EC 1.5.1.2
   L-Proline + NADP <-> 1-Pyrroline-5-carboxylate + NADPH + 2 H+  (cytosol)
   Genes: fpla:A4U99_07255

12. 1-pyrroline-5-carboxylate reductase (rxn38910_c), EC 1.5.1.2
   NAD + L-Proline <-> NADH + 2 H+ + 1-Pyrroline-5-carboxylate  (cytosol)
   Genes: fpla:A4U99_07255

13. Carbamoyl-phosphate:L-ornithine carbamoyltransferase (rxn28051_c), EC 2.1.3.3
   Ornithine + Carbamoylphosphate -> Phosphate + H+ + Citrulline  (cytosol)
   Genes: sanc:SANR_0573

14. ATP-L-glutamate 5-phosphotransferase (rxn38123_c), EC 2.7.2.11
   ATP + L-Glutamate <-> L-Glutamyl 5-phosphate + ADP  (cytosol)
   Genes: spei:EHW89_03655